Taurine and hypotaurine metabolism - Mycoplasmoides gallisepticum S6
KEGG pathway mgz00430
Organism: Mycoplasmoides gallisepticum S6 (Prokaryotes > Bacteria > Mycoplasmatota > Mycoplasmoides)
The steps and any description are KEGG's general ones. This genome's genes are matched to them by orthology.
Class: Metabolism > Metabolism of other amino acids

Phosphate acetyltransferase-acetate kinase pathway, acetyl-CoA => acetate (module M00579, complete in this genome):
(1) Acetyl-CoA <=> Acetyl phosphate. Acetyl-CoA + Orthophosphate <=> CoA + Acetyl phosphate (R00230, EC 2.3.1.8). Catalysed by phosphate acetyltransferase: eutD (GCW_03495).
(2) Acetyl phosphate <=> Acetate. ATP + Acetate <=> ADP + Acetyl phosphate (R00315, EC 2.7.2.1). Catalysed by acetate kinase: ackA (GCW_02760).

Modules complete in this genome:
- Phosphate acetyltransferase-acetate kinase pathway, acetyl-CoA => acetate (M00579)
